AGORA2 Carnobacterium maltaricum DSM 20342: Glutathione metabolism
Organism: Carnobacterium maltaricum DSM 20342
5 reactions and 9 genes.
Reactions are grouped by the subsystem they have in other AGORA2 strains.

1. Alanyl Aminopeptidase (Cys-Gly) (AMPTASECG), EC 3.4.11.1, 3.4.11.2, 3.4.11.23, 3.4.13.-, 3.4.13.18
   L-cysteinylglycine + Water → L-cysteine + Glycine  (cytoplasm)
   Genes: BR77_RS15760 or BR77_RS07440 or BR77_RS01000

2. Gamma-Glutamylcysteine Synthetase (GLUCYS), EC 6.3.2.2
   ATP + L-cysteine + L-glutamate → ADP + gamma-L-Glutamyl-L-cysteine + proton + hydrogenphosphate  (cytoplasm)
   Genes: BR77_RS00405 or BR77_RS18445 or BR77_RS04545 or BR77_RS18440

3. Glutathione Synthetase (GTHS), EC 6.3.2.3
   ATP + gamma-L-Glutamyl-L-cysteine + Glycine → ADP + Reduced glutathione + proton + hydrogenphosphate  (cytoplasm)
   Genes: BR77_RS18440 or BR77_RS04545 or BR77_RS00405 or BR77_RS18445

4. Glutathione Peroxidase (GTHP), EC 1.11.1.9
   2 Reduced glutathione + Hydrogen peroxide → Oxidized glutathione + 2 Water  (cytoplasm)
   Genes: BR77_RS11560

5. glutathione disulfide reductase (GTHRD), EC 1.8.1.7
   2 Reduced glutathione + Nicotinamide adenine dinucleotide phosphate ⇌ Oxidized glutathione + proton + Nicotinamide adenine dinucleotide phosphate - reduced  (cytoplasm)
   Genes: BR77_RS14570